Selenocompound metabolism - Caulobacter sp. NIBR1757
KEGG pathway caub00450
Organism: Caulobacter sp. NIBR1757 (Prokaryotes > Bacteria > Alphaproteobacteria > Caulobacter)
Derived from the reference map by orthology, which does not show that the pathway is active here.
Only part of this genome's gene assignments is listed here.
Class: Metabolism > Metabolism of other amino acids

[Reactions]
  L-Selenocysteine => L-Alanine + Hydrogen selenide. L-Selenocysteine + Reduced acceptor <=> Hydrogen selenide + L-Alanine + Acceptor (R03599, EC 4.4.1.16). Catalysed by cysteine desulfurase / selenocysteine lyase: sufS (AMEJIAPC_02472).
  Selenate => Adenylyl selenate. ATP + Selenate <=> Diphosphate + Adenylyl selenate (R04929, EC 2.7.7.4). Catalysed by bifunctional enzyme CysN/CysC: cysNC (AMEJIAPC_04065); sulfate adenylyltransferase subunit 2: cysD (AMEJIAPC_04064).
  Se-Methyl-L-selenocysteine => Methaneselenol. Se-Methyl-L-selenocysteine + H2O <=> Pyruvate + Ammonia + Methaneselenol (R09366, EC 4.4.1.1). Catalysed by cystathionine gamma-lyase: metC_2 (AMEJIAPC_04053).
  L-Selenocystathionine => Selenohomocysteine. L-Selenocystathionine + H2O <=> Selenohomocysteine + Ammonia + Pyruvate (R04941, EC 4.4.1.13). Catalysed by cysteine-S-conjugate beta-lyase: metC_1 (AMEJIAPC_01781).
  Selenohomocysteine => L-Selenomethionine. Selenohomocysteine + 5-Methyltetrahydropteroyltri-L-glutamate <=> L-Selenomethionine + Tetrahydropteroyltri-L-glutamate (R09365, EC 2.1.1.13). Catalysed by 5-methyltetrahydrofolate--homocysteine methyltransferase: metH_1 (AMEJIAPC_01613), metH_2 (AMEJIAPC_01615).
  L-Selenomethionine => Methaneselenol. L-Selenomethionine + H2O <=> Methaneselenol + Ammonia + 2-Oxobutanoate (R04770, EC 4.4.1.1). Catalysed by cystathionine gamma-lyase: metC_2.
  L-Selenomethionine => Selenomethionyl-tRNA(Met). ATP + L-Selenomethionine + tRNA(Met) <=> AMP + Diphosphate + Selenomethionyl-tRNA(Met) (R04773, EC 6.1.1.10). Catalysed by methionyl-tRNA synthetase: metG_1 (AMEJIAPC_02327), metG_2 (AMEJIAPC_02963).
